Pyrimidine metabolism in an organism or community that the file does not name
Subsystem of StreptococcusInfantis.mdl (vicru93/Community-scale-metabolic-modelling-in-AD), a genome-scale metabolic model of an organism or community that the file does not name. It holds 55 reactions and 63 genes.
The model file names no subsystems; reactions are grouped by the subsystem or pathway that their identifiers have in BiGG, VMH, KEGG or MetaCyc, so a group may be only a fragment of its pathway.

1. ATP:CMP phosphotransferase (rxn00364_c0), EC 2.7.4.14, 2.7.4.25
   ATP + CMP + H+ <-> ADP + CDP  (cytosol)
   Genes: REF_Streptococcus_infantis_RAST.CDS.1159 and REF_Streptococcus_infantis_RAST.CDS.1159_mRNA
   Rhea 11601, 11603; KEGG R00512; MetaNetX MNXR97047

2. 2'-Deoxycytidine diphosphate:oxidized-thioredoxin 2'-oxidoreductase (rxn06076_c0), EC 1.17.4.1
   CDP + trdrd -> H2O + dCDP + trdox  (cytosol)
   Genes: (REF_Streptococcus_infantis_RAST.CDS.894_mRNA and REF_Streptococcus_infantis_RAST.CDS.892 and REF_Streptococcus_infantis_RAST.CDS.894 and REF_Streptococcus_infantis_RAST.CDS.892_mRNA) or (REF_Streptococcus_infantis_RAST.CDS.1711 and REF_Streptococcus_infantis_RAST.CDS.1711_mRNA)
   Rhea 28041, 28040; KEGG R02024; MetaNetX MNXR104064

3. ATP:dCMP phosphotransferase (rxn01219_c0), EC 2.7.4.14, 2.7.4.25
   ATP + H+ + dCMP <-> ADP + dCDP  (cytosol)
   Genes: REF_Streptococcus_infantis_RAST.CDS.1159 and REF_Streptococcus_infantis_RAST.CDS.1159_mRNA
   Rhea 25095, 25097; KEGG R01665; MetaNetX MNXR97053

4. dCTP:cytidine 5'-phosphotransferase (rxn01705_c0), EC 2.7.1.48
   dCTP + Cytidine <-> CMP + H+ + dCDP  (cytosol)
   Genes: REF_Streptococcus_infantis_RAST.CDS.888_mRNA and REF_Streptococcus_infantis_RAST.CDS.888
   KEGG R02371; MetaNetX MNXR97200

5. dCTP:uridine 5'-phosphotransferase (rxn01674_c0), EC 2.7.1.48
   Uridine + dCTP <-> H+ + UMP + dCDP  (cytosol)
   Genes: REF_Streptococcus_infantis_RAST.CDS.888_mRNA and REF_Streptococcus_infantis_RAST.CDS.888
   KEGG R02327; MetaNetX MNXR97206

6. dATP:uridine 5'-phosphotransferase (rxn01129_c0), EC 2.7.1.48
   dATP + Uridine <-> H+ + UMP + dADP  (cytosol)
   Genes: REF_Streptococcus_infantis_RAST.CDS.888_mRNA and REF_Streptococcus_infantis_RAST.CDS.888
   KEGG R01549; MetaNetX MNXR97177

7. Uridine 5'-monophosphate phosphohydrolase (rxn00708_c0), EC 3.1.3.5
   H2O + UMP -> Phosphate + Uridine  (cytosol)
   Genes: REF_Streptococcus_infantis_RAST.CDS.30_mRNA and REF_Streptococcus_infantis_RAST.CDS.30
   Rhea 29362; KEGG R00963; MetaNetX MNXR102032

8. dTTP:uridine 5'-phosphotransferase (rxn01516_c0), EC 2.7.1.48
   Uridine + TTP -> H+ + UMP + dTDP  (cytosol)
   Genes: REF_Streptococcus_infantis_RAST.CDS.888_mRNA and REF_Streptococcus_infantis_RAST.CDS.888
   KEGG R02097; MetaNetX MNXR141920, MNXR97811

9. dGTP:uridine 5'-phosphotransferase (rxn01370_c0), EC 2.7.1.48
   dGTP + Uridine <-> H+ + UMP + dGDP  (cytosol)
   Genes: REF_Streptococcus_infantis_RAST.CDS.888_mRNA and REF_Streptococcus_infantis_RAST.CDS.888
   KEGG R01880; MetaNetX MNXR97351

10. ATP:UMP phosphotransferase (rxn00119_c0), EC 2.7.4.14, 2.7.4.22, 2.7.4.4
   ATP + H+ + UMP <-> ADP + UDP  (cytosol)
   Genes: REF_Streptococcus_infantis_RAST.CDS.1002
   Rhea 24401, 24403; KEGG R00158; MetaNetX MNXR105118

11. dUTP:uridine 5'-phosphotransferase (rxn01679_c0), EC 2.7.1.48
   Uridine + dUTP <-> H+ + UMP + dUDP  (cytosol)
   Genes: REF_Streptococcus_infantis_RAST.CDS.888_mRNA and REF_Streptococcus_infantis_RAST.CDS.888
   KEGG R02332; MetaNetX MNXR97823

12. ITP:uridine 5'-phosphotransferase (rxn00715_c0), EC 2.7.1.48
   ITP + Uridine <-> H+ + IDP + UMP  (cytosol)
   Genes: REF_Streptococcus_infantis_RAST.CDS.888_mRNA and REF_Streptococcus_infantis_RAST.CDS.888
   KEGG R00970; MetaNetX MNXR105164

13. ITP:cytidine 5'-phosphotransferase (rxn00707_c0), EC 2.7.1.48
   ITP + Cytidine <-> CMP + H+ + IDP  (cytosol)
   Genes: REF_Streptococcus_infantis_RAST.CDS.888_mRNA and REF_Streptococcus_infantis_RAST.CDS.888
   KEGG R00962; MetaNetX MNXR100885

14. dUTP:cytidine 5'-phosphotransferase (rxn01706_c0), EC 2.7.1.48
   dUTP + Cytidine <-> CMP + H+ + dUDP  (cytosol)
   Genes: REF_Streptococcus_infantis_RAST.CDS.888_mRNA and REF_Streptococcus_infantis_RAST.CDS.888
   KEGG R02372; MetaNetX MNXR97821

15. ATP:dUMP phosphotransferase (rxn01517_c0), EC 2.7.4.9, 2.7.4.4
   ATP + H+ + dUMP <-> ADP + dUDP  (cytosol)
   Genes: REF_Streptococcus_infantis_RAST.CDS.1007 and REF_Streptococcus_infantis_RAST.CDS.1007_mRNA
   Rhea 30658, 30656; KEGG R02098; MetaNetX MNXR105160

16. dGTP:cytidine 5'-phosphotransferase (rxn01510_c0), EC 2.7.1.48
   dGTP + Cytidine <-> CMP + H+ + dGDP  (cytosol)
   Genes: REF_Streptococcus_infantis_RAST.CDS.888_mRNA and REF_Streptococcus_infantis_RAST.CDS.888
   KEGG R02091; MetaNetX MNXR97326

17. ATP:dTMP phosphotransferase (rxn01513_c0), EC 2.7.4.13, 2.7.4.12, 2.7.4.9
   ATP + H+ + dTMP <-> ADP + dTDP  (cytosol)
   Genes: REF_Streptococcus_infantis_RAST.CDS.1007 and REF_Streptococcus_infantis_RAST.CDS.1007_mRNA
   Rhea 13518, 13520; KEGG R02094; MetaNetX MNXR97804

18. ATP:dTDP phosphotransferase (rxn01512_c0), EC 2.7.4.6
   ATP + dTDP -> ADP + TTP  (cytosol)
   Rhea 27683, 27685; KEGG R02093; MetaNetX MNXR101937, MNXR141917

19. dTTP:cytidine 5'-phosphotransferase (rxn01515_c0), EC 2.7.1.48
   TTP + Cytidine -> CMP + H+ + dTDP  (cytosol)
   Genes: REF_Streptococcus_infantis_RAST.CDS.888_mRNA and REF_Streptococcus_infantis_RAST.CDS.888
   KEGG R02096; MetaNetX MNXR97808, MNXR141919

20. UTP:uridine 5'-phosphotransferase (rxn00712_c0), EC 2.7.1.48
   UTP + Uridine -> UDP + H+ + UMP  (cytosol)
   Genes: REF_Streptococcus_infantis_RAST.CDS.888_mRNA and REF_Streptococcus_infantis_RAST.CDS.888
   KEGG R00967; MetaNetX MNXR105177

21. Uridine:phosphate alpha-D-ribosyltransferase (rxn01366_c0), EC 2.4.2.3, 2.4.2.2
   Phosphate + Uridine <-> Uracil + Ribose 1-phosphate  (cytosol)
   Genes: (REF_Streptococcus_infantis_RAST.CDS.1045 and REF_Streptococcus_infantis_RAST.CDS.1045_mRNA) or (REF_Streptococcus_infantis_RAST.CDS.49 and REF_Streptococcus_infantis_RAST.CDS.49_mRNA and REF_Streptococcus_infantis_RAST.CDS.1256 and REF_Streptococcus_infantis_RAST.CDS.1256_mRNA)
   Rhea 24391; KEGG R01876; MetaNetX MNXR103377

22. UMP:diphosphate phospho-alpha-D-ribosyltransferase (rxn00711_c0), EC 2.4.2.9
   Uracil + PRPP -> PPi + H+ + UMP  (cytosol)
   Genes: REF_Streptococcus_infantis_RAST.CDS.507_mRNA and REF_Streptococcus_infantis_RAST.CDS.419_mRNA and REF_Streptococcus_infantis_RAST.CDS.419 and REF_Streptococcus_infantis_RAST.CDS.507
   Rhea 13020; KEGG R00966; MetaNetX MNXR105142

23. deoxyuridine:orthophosphate 2-deoxy-D-ribosyltransferase (rxn01799_c0), EC 2.4.2.23, 2.4.2.3, 2.4.2.4, 2.4.2.1
   Phosphate + Deoxyuridine <-> Uracil + deoxyribose-1-phosphate  (cytosol)
   Genes: (REF_Streptococcus_infantis_RAST.CDS.1051_mRNA and REF_Streptococcus_infantis_RAST.CDS.1051 and REF_Streptococcus_infantis_RAST.CDS.1053) or (REF_Streptococcus_infantis_RAST.CDS.1045 and REF_Streptococcus_infantis_RAST.CDS.1045_mRNA)
   Rhea 22827; KEGG R02484; MetaNetX MNXR138258, MNXR97818

24. thymidine:phosphate deoxy-alpha-D-ribosyltransferase (rxn01146_c0), EC 2.4.2.2, 2.4.2.4
   Phosphate + Thymidine <-> Thymine + deoxyribose-1-phosphate  (cytosol)
   Genes: REF_Streptococcus_infantis_RAST.CDS.1045 and REF_Streptococcus_infantis_RAST.CDS.1045_mRNA
   Rhea 16040; KEGG R01570; MetaNetX MNXR138868, MNXR104887

25. Cytidine:orthophosphate alpha-D-ribosyltransferase (rxn01648_c0), EC 2.4.2.2
   Phosphate + Cytidine <-> Cytosine + Ribose 1-phosphate  (cytosol)
   Genes: REF_Streptococcus_infantis_RAST.CDS.1045 and REF_Streptococcus_infantis_RAST.CDS.1045_mRNA
   KEGG R02296; MetaNetX MNXR103376

26. GTP:uridine 5'-phosphotransferase (rxn00713_c0), EC 2.7.1.48
   GTP + Uridine -> GDP + H+ + UMP  (cytosol)
   Genes: REF_Streptococcus_infantis_RAST.CDS.888_mRNA and REF_Streptococcus_infantis_RAST.CDS.888
   Rhea 27653; KEGG R00968; MetaNetX MNXR105163

27. ATP:uridine 5'-phosphotransferase (rxn00709_c0), EC 2.7.1.48
   ATP + Uridine -> ADP + H+ + UMP  (cytosol)
   Genes: REF_Streptococcus_infantis_RAST.CDS.888_mRNA and REF_Streptococcus_infantis_RAST.CDS.888
   Rhea 16828, 16826; KEGG R00964; MetaNetX MNXR105162

28. dATP:cytidine 5'-phosphotransferase (rxn01128_c0), EC 2.7.1.48
   dATP + Cytidine <-> CMP + H+ + dADP  (cytosol)
   Genes: REF_Streptococcus_infantis_RAST.CDS.888_mRNA and REF_Streptococcus_infantis_RAST.CDS.888
   KEGG R01548; MetaNetX MNXR97172

29. NADPH:oxidized-thioredoxin oxidoreductase (rxn05289_c0), EC 1.8.1.9, 1.6.4.5
   NADPH + H+ + trdox <-> NADP + trdrd  (cytosol)
   Genes: REF_Streptococcus_infantis_RAST.CDS.1146 and REF_Streptococcus_infantis_RAST.CDS.511_mRNA and REF_Streptococcus_infantis_RAST.CDS.336_mRNA and REF_Streptococcus_infantis_RAST.CDS.336 and REF_Streptococcus_infantis_RAST.CDS.1146_mRNA and REF_Streptococcus_infantis_RAST.CDS.511
   Rhea 20348; KEGG R02016; MetaNetX MNXR104766

30. 2'-Deoxyuridine 5'-triphosphate:oxydized-thioredoxin 2'-oxidoreductase (rxn05235_c0), EC 1.17.4.2
   CTP + trdrd -> H2O + dCTP + trdox  (cytosol)
   Genes: REF_Streptococcus_infantis_RAST.CDS.1402_mRNA and REF_Streptococcus_infantis_RAST.CDS.1402
   KEGG R02022; MetaNetX MNXR104076

31. 2'-Deoxyuridine 5'-triphosphate:oxydized-thioredoxin 2'-oxidoreductase (rxn05236_c0), EC 1.17.4.2
   UTP + trdrd -> H2O + dUTP + trdox  (cytosol)
   Genes: REF_Streptococcus_infantis_RAST.CDS.1402_mRNA and REF_Streptococcus_infantis_RAST.CDS.1402
   KEGG R02023; MetaNetX MNXR104079

32. dUTP nucleotidohydrolase (rxn01519_c0), EC 3.6.1.23, 3.6.1.19
   H2O + dUTP -> PPi + 2 H+ + dUMP  (cytosol)
   Genes: REF_Streptococcus_infantis_RAST.CDS.1490_mRNA and REF_Streptococcus_infantis_RAST.CDS.1490
   Rhea 10249, 10251; KEGG R02100; MetaNetX MNXR97822

33. 2'-Deoxyuridine 5'-monophosphate phosphohydrolase (rxn01521_c0), EC 3.1.3.5
   H2O + dUMP -> Phosphate + Deoxyuridine  (cytosol)
   Genes: REF_Streptococcus_infantis_RAST.CDS.30_mRNA and REF_Streptococcus_infantis_RAST.CDS.30
   Rhea 29358; KEGG R02102; MetaNetX MNXR102028

34. ATP:deoxyuridine 5'-phosphotransferase (rxn01518_c0), EC 2.7.1.21
   ATP + Deoxyuridine -> ADP + H+ + dUMP  (cytosol)
   Genes: REF_Streptococcus_infantis_RAST.CDS.779_mRNA and REF_Streptococcus_infantis_RAST.CDS.779
   Rhea 28207, 28209; KEGG R02099; MetaNetX MNXR97817

35. 5,10-Methylenetetrahydrofolate:dUMP C-methyltransferase (rxn01520_c0), EC 2.1.1.45
   5-10-Methylenetetrahydrofolate + dUMP -> dTMP + Dihydrofolate  (cytosol)
   Genes: REF_Streptococcus_infantis_RAST.CDS.382 and REF_Streptococcus_infantis_RAST.CDS.382_mRNA
   Rhea 12107, 12105; KEGG R02101; MetaNetX MNXR141921, MNXR104889

36. Thymidylate 5'-phosphohydrolase (rxn01145_c0), EC 3.1.3.35, 3.1.3.5
   H2O + dTMP -> Phosphate + Thymidine  (cytosol)
   Genes: REF_Streptococcus_infantis_RAST.CDS.30_mRNA and REF_Streptococcus_infantis_RAST.CDS.30
   Rhea 11083; KEGG R01569; MetaNetX MNXR102035

37. ATP:thymidine 5'-phosphotransferase (rxn01143_c0), EC 2.7.1.21
   ATP + Thymidine -> ADP + H+ + dTMP  (cytosol)
   Genes: REF_Streptococcus_infantis_RAST.CDS.779_mRNA and REF_Streptococcus_infantis_RAST.CDS.779
   Rhea 19130, 19132; KEGG R01567; MetaNetX MNXR104885

38. 2'-Deoxyuridine 5'-diphosphate:oxidized-thioredoxin 2'-oxidoreductase (rxn06075_c0), EC 1.17.4.1
   UDP + trdrd -> H2O + dUDP + trdox  (cytosol)
   Genes: (REF_Streptococcus_infantis_RAST.CDS.894_mRNA and REF_Streptococcus_infantis_RAST.CDS.892 and REF_Streptococcus_infantis_RAST.CDS.894 and REF_Streptococcus_infantis_RAST.CDS.892_mRNA) or (REF_Streptococcus_infantis_RAST.CDS.1711 and REF_Streptococcus_infantis_RAST.CDS.1711_mRNA)
   Rhea 28028, 28029; KEGG R02018; MetaNetX MNXR104066

39. 2'-Deoxycytidine 5'-monophosphate phosphohydrolase (rxn01218_c0), EC 3.1.3.5, 3.1.3.-
   H2O + dCMP -> Phosphate + Deoxycytidine  (cytosol)
   Genes: REF_Streptococcus_infantis_RAST.CDS.30_mRNA and REF_Streptococcus_infantis_RAST.CDS.30
   Rhea 29364, 29366; KEGG R01664; MetaNetX MNXR102033

40. Deoxycytidine aminohydrolase (rxn01800_c0), EC 3.5.4.5, 3.5.4.14
   H2O + H+ + Deoxycytidine -> NH3 + Deoxyuridine  (cytosol)
   Genes: REF_Streptococcus_infantis_RAST.CDS.1043 and REF_Streptococcus_infantis_RAST.CDS.1043_mRNA
   Rhea 13434, 13436; KEGG R02485; MetaNetX MNXR97207

41. dCMP aminohydrolase (rxn01217_c0), EC 3.5.4.12
   H2O + H+ + dCMP -> NH3 + dUMP  (cytosol)
   Genes: REF_Streptococcus_infantis_RAST.CDS.418
   Rhea 22927, 22925; KEGG R01663; MetaNetX MNXR97185

42. (S)-Dihydroorotate amidohydrolase (rxn01465_c0), EC 3.5.2.3
   H2O + S-Dihydroorotate <-> H+ + N-Carbamoyl-L-aspartate  (cytosol)
   Genes: REF_Streptococcus_infantis_RAST.CDS.857 and REF_Streptococcus_infantis_RAST.CDS.857_mRNA
   Rhea 24299; KEGG R01993; MetaNetX MNXR97428

43. Cytidine-5'-monophosphate phosphohydrolase (rxn00363_c0), EC 3.1.3.91, 3.1.3.5
   H2O + CMP -> Phosphate + Cytidine  (cytosol)
   Genes: REF_Streptococcus_infantis_RAST.CDS.30_mRNA and REF_Streptococcus_infantis_RAST.CDS.30
   Rhea 29370, 29368; KEGG R00511; MetaNetX MNXR102034

44. GTP:cytidine 5'-phosphotransferase (rxn00369_c0), EC 2.7.1.-, 2.7.1.48
   GTP + Cytidine -> GDP + CMP + H+  (cytosol)
   Genes: REF_Streptococcus_infantis_RAST.CDS.888_mRNA and REF_Streptococcus_infantis_RAST.CDS.888
   Rhea 28165; KEGG R00517; MetaNetX MNXR97042

45. ATP:cytidine 5'-phosphotransferase (rxn00365_c0), EC 2.7.1.213, 2.7.1.-, 2.7.1.48
   ATP + Cytidine -> ADP + CMP + H+  (cytosol)
   Genes: REF_Streptococcus_infantis_RAST.CDS.888_mRNA and REF_Streptococcus_infantis_RAST.CDS.888
   Rhea 24675, 24677; KEGG R00513; MetaNetX MNXR97041

46. UTP:cytidine 5'-phosphotransferase (rxn00368_c0), EC 2.7.1.48
   UTP + Cytidine -> UDP + CMP + H+  (cytosol)
   Genes: REF_Streptococcus_infantis_RAST.CDS.888_mRNA and REF_Streptococcus_infantis_RAST.CDS.888
   KEGG R00516; MetaNetX MNXR105173

47. Cytidine aminohydrolase (rxn01368_c0), EC 3.5.4.5
   H2O + H+ + Cytidine -> NH3 + Uridine  (cytosol)
   Genes: REF_Streptococcus_infantis_RAST.CDS.1043 and REF_Streptococcus_infantis_RAST.CDS.1043_mRNA
   Rhea 16072, 16070; KEGG R01878; MetaNetX MNXR97039

48. hydrogen-carbonate:L-glutamine amido-ligase (ADP-forming, carbamate-phosphorylating) (rxn00414_c0), EC 6.3.5.5
   H2O + 2 ATP + L-Glutamine + H2CO3 -> 2 ADP + Phosphate + L-Glutamate + 2 H+ + Carbamoylphosphate  (cytosol)
   Genes: REF_Streptococcus_infantis_RAST.CDS.509 and REF_Streptococcus_infantis_RAST.CDS.510_mRNA and REF_Streptococcus_infantis_RAST.CDS.510 and REF_Streptococcus_infantis_RAST.CDS.509_mRNA
   Rhea 18634, 18636; KEGG R00575; MetaNetX MNXR96485

49. Carbamoyl-phosphate:L-aspartate carbamoyltransferase (rxn01018_c0), EC 2.1.3.2
   L-Aspartate + Carbamoylphosphate -> Phosphate + H+ + N-Carbamoyl-L-aspartate  (cytosol)
   Genes: REF_Streptococcus_infantis_RAST.CDS.508_mRNA and REF_Streptococcus_infantis_RAST.CDS.508
   Rhea 20016; KEGG R01397; MetaNetX MNXR96080

50. (S)-dihydroorotate:NAD+ oxidoreductase (rxn01361_c0), EC 1.3.3.2, 1.3.1.14
   NAD + S-Dihydroorotate <-> NADH + H+ + Orotate  (cytosol)
   Genes: (REF_Streptococcus_infantis_RAST.CDS.769 and REF_Streptococcus_infantis_RAST.CDS.769_mRNA) or (REF_Streptococcus_infantis_RAST.CDS.770_mRNA and REF_Streptococcus_infantis_RAST.CDS.770)
   Rhea 13516; KEGG R01869; MetaNetX MNXR97424

51. Orotidine-5'-phosphate:diphosphate phospho-alpha-D-ribosyl-transferase (rxn01362_c0), EC 2.4.2.10
   PRPP + Orotate -> PPi + H+ + Orotidylic acid  (cytosol)
   Genes: REF_Streptococcus_infantis_RAST.CDS.399 and REF_Streptococcus_infantis_RAST.CDS.399_mRNA
   Rhea 10383; KEGG R01870; MetaNetX MNXR102231

52. orotidine-5'-phosphate carboxy-lyase (UMP-forming) (rxn00710_c0), EC 4.1.1.23
   H+ + Orotidylic acid -> CO2 + UMP  (cytosol)
   Genes: REF_Streptococcus_infantis_RAST.CDS.398_mRNA and REF_Streptococcus_infantis_RAST.CDS.398
   Rhea 11599, 11597; KEGG R00965; MetaNetX MNXR102190

53. ATP:UDP phosphotransferase (rxn00117_c0), EC 2.7.4.6
   ATP + UDP -> ADP + UTP  (cytosol)
   Rhea 25101, 25099; KEGG R00156; MetaNetX MNXR101935

54. UTP:L-glutamine amido-ligase (ADP-forming) (rxn00412_c0), EC 6.3.4.2
   H2O + ATP + L-Glutamine + UTP -> ADP + Phosphate + L-Glutamate + CTP + 2 H+  (cytosol)
   Genes: REF_Streptococcus_infantis_RAST.CDS.308_mRNA and REF_Streptococcus_infantis_RAST.CDS.308
   Rhea 26427, 26429; KEGG R00573; MetaNetX MNXR96945

55. UTP:ammonia ligase(ADP-forming) (rxn00410_c0), EC 6.3.4.2
   ATP + NH3 + UTP -> ADP + Phosphate + CTP + 2 H+  (cytosol)
   Genes: REF_Streptococcus_infantis_RAST.CDS.308_mRNA and REF_Streptococcus_infantis_RAST.CDS.308
   Rhea 16598, 16600; KEGG R00571; MetaNetX MNXR96944